Ether lipid metabolism in Homo sapiens
Subsystem of blankName (saracardoso/Metabolic_Models), a genome-scale metabolic model of Homo sapiens. It holds 8 reactions and 40 genes.

1. MAR07598, EC 3.1.3.4
   2-acyl-1-alkyl-sn-glycero-3-phosphate + H2O → 1-alkyl-2-acylglycerol + Pi  (cytosol)
   Genes: PLPP1 or LPIN2 or PLPPR2 or PLPPR4 or PLPPR3 or LPIN3 or LPIN1 or PLPP2 or PLPP5 or PLPP3 or PLPP4

2. MAR07600, EC 2.7.8.2
   1-alkyl-2-acylglycerol + CDP-choline → 1-radyl-2-acyl-sn-glycero-3-phosphocholine + CMP + H+  (cytosol)
   Genes: CHPT1 or CEPT1

3. MAR07615, EC 3.1.1.4
   1-radyl-2-acyl-sn-glycero-3-phosphocholine + H2O → 1-organyl-2-lyso-sn-glycero-3-phosphocholine + H+ + fatty acid pool  (cytosol)
   Genes: PLA2G10 or PLA2G3 or PLA2G4C or PLA2G4A or PLA2G2D or PLA2G12A or PLA2G5 or PLA2G12B or PLA2G2F or PLA2G4D or PLB1 or PLA2G4F or JMJD7-PLA2G4B or PLA2G1B or PLAAT3 or PLA2G6 or PLA2G2C or PLA2G4E or PLA2G2A or PLA2G2E or PLA2G4B

4. MAR07614, EC 2.3.1.23
   1-organyl-2-lyso-sn-glycero-3-phosphocholine + acyl-CoA pool → 1-radyl-2-acyl-sn-glycero-3-phosphocholine + CoA  (cytosol)
   Genes: LPCAT2 or LPCAT3 or LPCAT1 or LPCAT4

5. MAR07610, EC 2.7.8.2
   1-alkyl-2-acetyl-sn-glycerol + CDP-choline ⇌ 2-acetyl-1-alkyl-sn-glycero-3-phosphocholine + CMP + H+  (cytosol)
   Genes: CHPT1 or CEPT1

6. fatty acyl-CoA reduction
   2 H+ + 2 NADPH + acyl-CoA pool → CoA + 2 NADP+ + Hydroxy Alkyl Chain  (peroxisome)
   Genes: FAR2 or FAR1

7. MAR07602, EC 2.3.1.23
   1-(1-alkenyl)-sn-glycero-3-phosphoethanolamine + acyl-CoA pool → CoA + O-1-alk-1-enyl-2-acyl-sn-glycero-3-phosphoethanolamine  (cytosol)
   Genes: LPCAT2 or LPCAT3 or LPCAT1 or LPCAT4

8. MAR07603, EC 3.1.1.4
   H2O + O-1-alk-1-enyl-2-acyl-sn-glycero-3-phosphoethanolamine → 1-(1-alkenyl)-sn-glycero-3-phosphoethanolamine + H+ + fatty acid pool  (cytosol)
   Genes: PLA2G10 or PLA2G3 or PLA2G4C or PLA2G4A or PLA2G2D or PLA2G12A or PLA2G5 or PLA2G12B or PLA2G2F or PLA2G4D or PLB1 or PLA2G4F or JMJD7-PLA2G4B or PLA2G1B or PLAAT3 or PLA2G6 or PLA2G2C or PLA2G4E or PLA2G2A or PLA2G2E or PLA2G4B